Porphyrin and chlorophyll metabolism in Yersinia pestis (strain Pestoides F)
Subsystem of Path2Models BMID000000141510, a genome-scale metabolic model of Yersinia pestis (strain Pestoides F). It holds 22 reactions and 21 genes.
The model assigns no subsystems; reactions are grouped by the KEGG pathway of their KEGG reaction, so a group may be only a fragment of its pathway. Arrows are two-way because the pipeline did not curate directions.

- H2O + heme b + Farnesyl diphosphate <-> diphosphate(3-) + ferroheme o in the intracellular. protoheme IX farnesyltransferase (EC 2.5.1.-), encoded by YPDSF_2803. KEGG R07411.
- ATP + L-glutamate + tRNA(Glu) <-> diphosphate(3-) + AMP + L-glutamyl-tRNA(Glu) in the intracellular. L-glutamate:tRNA(Glu) ligase (AMP-forming) (EC 6.1.1.17, 6.1.1.24), encoded by YPDSF_2092. KEGG R05578.
- H(+) + NADPH + L-glutamyl-tRNA(Glu) <-> (S)-4-amino-5-oxopentanoic acid zwitterion + NADP(+) + tRNA(Glu) in the intracellular. L-glutamate-semialdehyde: NADP+ oxidoreductase(L-glutamyl-tRNA(Glu)-forming) (EC 1.2.1.70), encoded by YPDSF_1102. KEGG R04109.
- 5-aminolevulinate <-> (S)-4-amino-5-oxopentanoic acid zwitterion in the intracellular. (S)-4-Amino-5-oxopentanoate 4,5-aminomutase (EC 5.4.3.8), encoded by YPDSF_2968. KEGG R02272.
- 2 H(+) + heme b <-> Fe(2+) + Protoporphyrin in the intracellular. protoheme ferro-lyase (protoporphyrin-forming) (EC 4.99.1.1), encoded by YPDSF_2753. KEGG R00310.
- 4 H(+) + 4 Fe(2+) + dioxygen <-> 4 Fe(3+) + 2 H2O in the intracellular. Fe(II):oxygen oxidoreductase (EC 1.16.3.1), encoded by YPDSF_1340. KEGG R00078.
- H(+) + 2 H(+) + siroheme <-> Fe(2+) + sirohydrochlorin in the intracellular. S-Adenosyl-L-methionine:uroporphyrin-III C-methyltransferase (EC 4.99.1.4), encoded by YPDSF_0085 or YPDSF_2993. KEGG R02864.
- H(+) + NADH(2-) + sirohydrochlorin <-> NAD(+) + dihydrosirohydrochlorin in the intracellular. S-Adenosyl-L-methionine:uroporphyrin-III C-methyltransferase (EC 1.3.1.76, 2.1.1.107), encoded by YPDSF_0085 or YPDSF_2993. KEGG R03947.
- H(+) + 2 S-adenosyl-L-homocysteine + dihydrosirohydrochlorin <-> 2 S-adenosyl-L-methionine + uroporphyrinogen III(8-) in the intracellular. S-adenosyl-L-methionine:uroporphyrin-III C-methyltransferase (EC 2.1.1.107), encoded by YPDSF_0085 or YPDSF_2993 or YPDSF_3469. KEGG R03194.
- 2 CO(2) + 2 5'-deoxyadenosine + protoporphyrinogen(2-) + 2 L-methionine zwitterion <-> 2 S-adenosyl-L-methionine + coproporphyrinogen III(4-) in the intracellular. coproporphyrinogen-III:S-adenosyl-L-methionine oxidoreductase(decarboxylating) (EC 1.3.99.22), encoded by YPDSF_0569 or YPDSF_3683 or YPDSF_3883 or YPDSF_2137. KEGG R06895.
- 2 H(+) + dioxygen + coproporphyrinogen III(4-) <-> 2 CO(2) + 2 H2O + protoporphyrinogen(2-) in the intracellular. Coproporphyrinogen:oxygen oxidoreductase(decarboxylating) (EC 1.3.3.3), encoded by YPDSF_2137 or YPDSF_0569 or YPDSF_3683 or YPDSF_3883. KEGG R03220.
- 4 H(+) + uroporphyrinogen III(8-) <-> 4 CO(2) + coproporphyrinogen III(4-) in the intracellular. Uroporphyrinogen-III carboxy-lyase (EC 4.1.1.37), encoded by YPDSF_3732. KEGG R03197.
- 4 H(+) + uroporphyrinogen I <-> 4 CO(2) + coproporphyrinogen I in the intracellular. Uroporphyrinogen I carboxy-lyase (EC 4.1.1.37), encoded by YPDSF_3732. KEGG R04972.
- Protoporphyrin + 3 Menaquinol <-> protoporphyrinogen(2-) + 3 Menaquinone in the intracellular. protoporphyrinogen IX:menaquinone oxidoreductase (EC 1.3.5.3), encoded by YPDSF_3382. KEGG R09489.
- 3 hydrogen peroxide + Protoporphyrin <-> protoporphyrinogen(2-) + 3 dioxygen in the intracellular. protoporphyrinogen-IX:oxygen oxidoreductase (EC 1.3.3.4), encoded by YPDSF_3382. KEGG R03222.
- H2O + uroporphyrinogen III(8-) <-> preuroporphyrinogen(8-) in the intracellular. Hydroxymethylbilane hydro-lyase(cyclizing) (EC 4.2.1.75), encoded by YPDSF_3468. KEGG R03165.
- H2O + 4 porphobilinogen(1-) <-> 4 NH4(+) + preuroporphyrinogen(8-) in the intracellular. porphobilinogen:(4-[2-carboxyethyl]-3-[carboxymethyl]pyrrol-2-yl)methyltransferase (hydrolysing) (EC 2.5.1.61, 4.2.1.24, 4.3.1.8), encoded by YPDSF_3467. KEGG R00084.
- H(+) + 2 H2O + NAD(+) + 2 cob(II)alamin <-> 2 H(+) + NADH(2-) + 2 hydroxocobalamin in the intracellular. NADH:cob(III)alamine oxidoreductase (EC 1.16.1.3), encoded by YPDSF_3388. KEGG R00097.
- H(+) + 2 H2O + porphobilinogen(1-) <-> 2 5-aminolevulinate in the intracellular. 5-aminolevulinate hydro-lyase (adding 5-aminolevulinate and cyclizing; porphobilinogen-forming) (EC 4.2.1.24), encoded by YPDSF_3391. KEGG R00036.
- H2O + ATP + Co(2+) + hydrogenobyrinate a,c-diamide <-> 3 H(+) + ADP + phosphate + cob(II)yrinic acid a,c diamide(4-) in the intracellular. hydrogenobyrinic-acid-a,c-diamide:cobalt cobalt-ligase (ADP-forming) (EC 6.6.1.2), encoded by YPDSF_4092. KEGG R05227.
- H(+) + ATP + Cob(I)yrinate a,c diamide <-> adenosylcob(III)yrinate a,c-diamide + triphosphate(4-) in the intracellular. ATP:cob(I)yrinic acid-a,c-diamide Cobeta-adenosyltransferase (EC 2.5.1.17), encoded by YPDSF_0921. KEGG R05220.
- H(+) + cob(I)inamide + ATP <-> triphosphate(4-) + adenosylcobinamide in the intracellular. ATP:cobinamide Cobeta-adenosyltransferase (EC 2.5.1.17), encoded by YPDSF_0921. KEGG R07268.

Genes: YPDSF_0569, YPDSF_3683, YPDSF_3883, YPDSF_2137, YPDSF_3388, YPDSF_2803, YPDSF_2753, YPDSF_1340, YPDSF_3732, YPDSF_3468, YPDSF_0085, YPDSF_2993, YPDSF_3469, YPDSF_3467, YPDSF_3391, YPDSF_2968, YPDSF_1102, YPDSF_2092, YPDSF_4092, YPDSF_0921, YPDSF_3382